model_Cauris2020 (icakin/Candidas): Monobactam biosynthesis
Organism: an organism or community that the file does not name
3 reactions and 3 genes.

reaction | equation | compartment | EC | gene rule | PMID
L-Aspartate 4-semialdehyde + Pyruvate <=> (2S,4S)-4-Hydroxy-2,3,4,5-tetrahydrodipicolinate + H2O | C00441_L-Aspartate 4-semialdehyde + C00022_Pyruvate <=> C20258_(2S,4S)-4-Hydroxy-2,3,4,5-tetrahydrodipicolinate + C00001 | cytoplasmic | 4.3.3.7 | XP_025343283.1 | -
ATP + Sulfate <=> Diphosphate + Adenylyl sulfate | C00059_Sulfate + C00002_ATP <=> C00224_Adenylyl sulfate + C00013_Diphosphate | cytoplasmic | 2.7.7.4 | XP_025343523.1 | -
ATP + L-Aspartate => ADP + 4-Phospho-L-aspartate | C00049_L-Aspartate + C00002_ATP => C00008_ADP + C03082_4-Phospho-L-aspartate | cytoplasmic | 2.7.2.4 | XP_025340370.1 | -